One subsystem of 135 (SBRG/bigg_models), a genome-scale metabolic model of an organism or community that the file does not name: 9 reactions and 8 genes.

1. 4 hydroxyphenylacetate 3 monooxygenase nadh, EC 1.14.14.9
   H+ + O2 + NADH + 4-Hydroxyphenylacetate -> NAD+ + 3-4-Dihydroxyphenylacetate + H2O  (cytosol)
   Genes: ECIAI1_4566 or ECIAI1_4567

2. 3 4 dihydroxyphenylacetate 2 3 dioxygenase, EC 1.13.11.15
   3-4-Dihydroxyphenylacetate + O2 -> 2-Hydroxy-5-carboxymethylmuconate-Semialdehyde + H+  (cytosol)
   Genes: ECIAI1_4573

3. 4 carboxy 2 hydroxymuconate 6 semialdehyde dehydrogenase, EC 1.1.1.312, 1.2.1.60
   NAD+ + 2-Hydroxy-5-carboxymethylmuconate-Semialdehyde + H2O -> 2 H+ + 5-Carboxymethyl-2-hydroxymuconate + NADH  (cytosol)
   Genes: ECIAI1_4574

4. 5 carboxymethyl 2 hydroxymuconate delta isomerase, EC 5.3.3.10
   5-Carboxymethyl-2-hydroxymuconate -> 5-Carboxy-2-oxohept-3-enedioate  (cytosol)
   Genes: ECIAI1_4572

5. 5 carboxy 2 oxohept 3 enedioate decarboxylation
   5-Carboxy-2-oxohept-3-enedioate + H+ -> 2-Hydroxyhepta-2-4-dienedioate + CO2  (cytosol)
   Genes: ECIAI1_4575

6. 2hh24dd hydratase
   H2O + 2-Hydroxyhepta-2-4-dienedioate -> 4-Hydroxy-2-ketopimelate  (cytosol)
   Genes: ECIAI1_4571

7. 4h2kpi Lyase, EC 4.1.2.52
   4-Hydroxy-2-ketopimelate -> Pyruvate + Succinic semialdehyde  (cytosol)
   Genes: ECIAI1_4570

8. 4 hydroxyphenylacetate 3 monooxygenase FADH2, EC 1.14.14.9
   O2 + FADH2 + 4-Hydroxyphenylacetate -> 3-4-Dihydroxyphenylacetate + FAD + H2O  (cytosol)
   Genes: ECIAI1_4567

9. FLAVNADR
   FAD + H+ + NADH -> NAD+ + FADH2  (cytosol)
   Genes: ECIAI1_4566

Subsystem: 4 hydroxyphenylacetate catabolism